Fatty Acid Degradation in an organism or community that the file does not name
Subsystem of P3_C10 (Mvgnu/glyclact), a genome-scale metabolic model of an organism or community that the file does not name. It holds 5 reactions and 9 genes.
The model file names no subsystems; reactions are grouped by the subsystem or pathway that their identifiers have in BiGG, VMH, KEGG or MetaCyc, so a group may be only a fragment of its pathway.

1. Acyl-CoA dehydrogenase (butanoyl-CoA), EC 1.3.1.44, 1.3.1.9, 1.3.99.2
   Crotonoyl-CoA + H+ + NADH => Butanoyl-CoA + NAD+  (cytosol)
   Genes: DEICAJGL_00162 or DEICAJGL_00163 or DEICAJGL_00481 or DEICAJGL_01190 or DEICAJGL_01886

2. Acyl-CoA dehydrogenase (hexanoyl-CoA), EC 1.3.1.44
   H+ + Trans-Hex-2-enoyl-CoA + NADH <=> Hexanoyl-CoA (n-C6:0CoA) + NAD+  (cytosol)
   Genes: DEICAJGL_00162 or DEICAJGL_00163

3. Acyl-CoA dehydrogenase (octanoyl-CoA), EC 1.3.99.3
   NAD+ + Octanoyl-CoA (n-C8:0CoA) <=> H+ + NADH + Trans-Oct-2-enoyl-CoA  (cytosol)
   Genes: DEICAJGL_00162 or DEICAJGL_00163

4. Fatty acid  CoA ligase  tetradecanoate
   ATP + CoA + Tetradecanoate (n-C14:0) => AMP + Diphosphate + Tetradecanoyl-CoA (n-C14:0CoA)  (cytosol)
   Genes: DEICAJGL_02999 or DEICAJGL_03422 or DEICAJGL_03672 or DEICAJGL_05649

5. Acyl-CoA dehydrogenase (tetradecanoyl-CoA), EC 1.3.99.3
   NAD+ + Tetradecanoyl-CoA (n-C14:0CoA) <=> H+ + NADH + Trans-Tetradec-2-enoyl-CoA  (cytosol)
   Genes: DEICAJGL_00162 or DEICAJGL_00163